One subsystem of EMBL GEMs Mobiluncus curtisii ATCC 43063, a genome-scale metabolic model of Mobiluncus curtisii ATCC 43063: 6 reactions and 7 genes.
The model file names no subsystems; reactions are grouped by the subsystem or pathway that their identifiers have in BiGG, VMH, KEGG or MetaCyc, so a group may be only a fragment of its pathway.

reaction | equation | compartment | EC | gene rule | PMID
Acetate kinase | Acetate + ATP ⇌ Acetyl phosphate + ADP | cytosol | 2.7.2.15 | purT [WP_004010998_1] or HMPREF0573_RS01115 [WP_013188663_1] | -
Phosphotransacetylase | Acetyl-CoA + Phosphate ⇌ Acetyl phosphate + CoA | cytosol | 2.3.1.8 | WP_013188662.1 | -
Alcohol dehydrogenase (ethanol) | Ethanol + NAD+ ⇌ Acetaldehyde + H+ + NADH | cytosol | 1.1.1.71 | WP_004006838.1 | -
Aldose reductase (acetol) | Acetol + H+ + NADPH → (S)-Propane-1,2-diol + NADP+ | cytosol | - | - | -
Oxaloacetate decarboxylase | H+ + Oxaloacetate → CO2 + Pyruvate | cytosol | 4.1.1.3 | eda [WP_013188869_1] | -
Pyruvate formate lyase | CoA + Pyruvate → Acetyl-CoA + Formate | cytosol | 2.3.1.54 | HMPREF0573_RS01460 [WP_013188706_1] or (pflA [WP_004008301_1] and HMPREF0573_RS01460 [WP_013188706_1]) | -

Genes: purT, HMPREF0573_RS01115, WP_004006838.1, eda, HMPREF0573_RS01460, pflA, WP_013188662.1

Subsystem: Pyruvate metabolism